KBase model GCF_000212395.1: Glycine, serine and threonine metabolism
Organism: Thermodesulfobium narugense DSM 14796
16 reactions and 19 genes.
The model file names no subsystems; reactions are grouped by the subsystem or pathway that their identifiers have in BiGG, VMH, KEGG or MetaCyc, so a group may be only a fragment of its pathway.

reaction | equation | compartment | EC | gene rule | PMID
rxn00337_c0: ATP:L-aspartate 4-phosphotransferase | ATP + L-Aspartate <-> ADP + 4-Phospho-L-aspartate | cytosol | 2.7.2.4 | THENA_RS01155 | -
rxn01643_c0: L-Aspartate-4-semialdehyde:NADP+ oxidoreductase (phosphorylating) | NADPH + H+ + 4-Phospho-L-aspartate -> NADP + Phosphate + L-Aspartate4-semialdehyde | cytosol | 1.2.1.11 | THENA_RS03255 | -
rxn01301_c0: L-Homoserine:NAD+ oxidoreductase | NAD + L-Homoserine <-> NADH + H+ + L-Aspartate4-semialdehyde | cytosol | 1.1.1.3 | THENA_RS05090 | -
rxn01302_c0: L-Homoserine:NADP+ oxidoreductase | NADP + L-Homoserine <-> NADPH + H+ + L-Aspartate4-semialdehyde | cytosol | 1.1.1.3 | THENA_RS05090 | -
rxn01102_c0: ATP:(R)-glycerate 3-phosphotransferase | ATP + Glycerate <-> ADP + H+ + 3-Phosphoglycerate | cytosol | 2.7.1.31 | THENA_RS01775 | -
rxn01101_c0: 3-Phospho-D-glycerate:NAD+ 2-oxidoreductase | NAD + 3-Phosphoglycerate <-> NADH + H+ + 3-Phosphonooxypyruvate | cytosol | 1.1.1.95 | THENA_RS04730 and THENA_RS02705 | -
rxn01300_c0: ATP:L-homoserine O-phosphotransferase | ATP + L-Homoserine <-> ADP + H+ + O-Phospho-L-homoserine | cytosol | 2.7.1.39 | THENA_RS01150 | -
rxn01069_c0: O-phospho-L-homoserine phosphate-lyase (adding water;L-threonine-forming) | H2O + O-Phospho-L-homoserine -> Phosphate + L-Threonine | cytosol | 4.2.3.1, 4.2.99.2 | THENA_RS04610 | -
rxn00737_c0: L-threonine ammonia-lyase (2-oxobutanoate-forming) | L-Threonine -> NH3 + 2-Oxobutyrate | cytosol | 4.3.1.19 | THENA_RS06535 | -
rxn00165_c0: L-serine ammonia-lyase | L-Serine <-> NH3 + Pyruvate | cytosol | 4.2.1.13, 4.3.1.17, 4.3.1.19 | THENA_RS06520 and THENA_RS06525 | -
rxn00422_c0: L-Serine:pyruvate aminotransferase | Pyruvate + L-Serine <-> L-Alanine + Hydroxypyruvate | cytosol | 2.6.1.51 | THENA_RS01325 | -
rxn06493_c0: dihydrolipoylprotein:NAD+ oxidoreductase | NAD + Dihydrolipolprotein <-> NADH + H+ + Lipoylprotein | cytosol | 1.8.1.4 | THENA_RS05900 or (THENA_RS05890 and THENA_RS05895 and THENA_RS05900) | -
rxn06377_c0: glycine:lipoylprotein oxidoreductase (decarboxylating and acceptor-aminomethylating) | Glycine + H+ + Lipoylprotein -> CO2 + S-Aminomethyldihydrolipoylprotein | cytosol | 1.4.4.2 | THENA_RS05890 or THENA_RS05895 | -
rxn06600_c0: S-aminomethyldihydrolipoylprotein:(6S)-tetrahydrofolate aminomethyltransferase (ammonia-forming) | Tetrahydrofolate + S-Aminomethyldihydrolipoylprotein -> NH3 + 5-10-Methylenetetrahydrofolate + Dihydrolipolprotein | cytosol | 2.1.2.10 | THENA_RS05905 and THENA_RS05900 | -
rxn00692_c0: 5,10-Methylenetetrahydrofolate:glycine hydroxymethyltransferase | H2O + Glycine + 5-10-Methylenetetrahydrofolate <-> L-Serine + Tetrahydrofolate | cytosol | 2.1.2.1 | THENA_RS01810 | -
rxn01964_c0: L-serine hydro-lyase [adding 1-C-(indol-3-yl)glycerol 3-phosphate; L-tryptophan and glyceraldehyde-3-phosphate-forming] | L-Serine + Indoleglycerol phosphate -> H2O + L-Tryptophan + Glyceraldehyde3-phosphate | cytosol | 4.2.1.20 | THENA_RS09385 and THENA_RS09380 | -